Path2Models BMID000000141269: Peptidoglycan biosynthesis
Organism: Polymorphum gilvum (strain LMG 25793 / CGMCC 1.9160 / SL003B-26A1)
14 reactions and 20 genes.
The model assigns no subsystems; reactions are grouped by the KEGG pathway of their KEGG reaction, so a group may be only a fragment of its pathway. Arrows are two-way because the pipeline did not curate directions.

- H(+) + UDP-N-acetylmuramoyl-L-alanyl-D-glutamyl-6-carboxy-L-lysyl-D-alanyl-D-alanine + ADP + phosphate <=> UDP-N-acetylmuramoyl-L-alanyl-D-gamma-glutamyl-meso-2,6-diaminoheptanedioate(4-) + ATP + D-alanyl-D-alanine in the intracellular. UDP-N-acetylmuramoyl-L-alanyl-D-glutamyl-meso-2,6-diaminoheptanedioate:D-alanyl-D-alanine ligase(ADP-forming) (EC 6.3.2.10, 6.3.2.15), encoded by SL003B_1343 or MetaCyc_GJ0L_1363_MONOMER. KEGG R04617.
- H(+) + D-alanyl-D-alanine + ADP + phosphate <=> 2 D-alanine zwitterion + ATP in the intracellular. D-alanine:D-alanine ligase (ADP-forming) (EC 6.3.2.4), encoded by SL003B_1350 or MetaCyc_GJ0L_1370_MONOMER. KEGG R01150.
- H(+) + ADP + UDP-N-acetyl-alpha-D-muramoyl-L-alanyl-gamma-D-glutamyl-L-lysyl-D-alanyl-D-alanine + phosphate <=> ATP + D-alanyl-D-alanine + UDP-N-acetylmuramoyl-L-alanyl-D-gamma-glutamyl-L-lysine(3-) in the intracellular. UDP-N-acetylmuramoyl-L-alanyl-D-glutamyl-L-lysine:alanyl-D-alanine ligase (ADP-forming) (EC 6.3.2.10), encoded by SL003B_1343. KEGG R04573.
- H(+) + UDP-N-acetylmuramoyl-L-alanyl-D-gamma-glutamyl-meso-2,6-diaminoheptanedioate(4-) + ADP + phosphate <=> ATP + meso-2,6-diaminopimelic acid dizwitterion + UDP-N-acetylmuramoyl-L-alanyl-D-glutamate(4-) in the intracellular. UDP-N-acetylmuramoyl-L-alanyl-D-glutamate:(L)-meso-2,6-diaminoheptanedioate gamma-ligase (ADP-forming) (EC 6.3.2.13), encoded by SL003B_1342 or MetaCyc_GJ0L_1362_MONOMER. KEGG R02788.
- H(+) + ADP + phosphate + UDP-N-acetylmuramoyl-L-alanyl-D-glutamate(4-) <=> UDP-N-acetylmuramoyl-L-alaninate(3-) + ATP + D-glutamate in the intracellular. UDP-N-acetylmuramoyl-L-alanine:D-glutamate ligase(ADP-forming) (EC 6.3.2.9), encoded by SL003B_1345 or MetaCyc_GJ0L_1365_MONOMER. KEGG R02783.
- H(+) + UDP-N-acetylmuramoyl-L-alaninate(3-) + ADP + phosphate <=> ATP + L-alanine zwitterion + UDP-N-acetyl-alpha-D-muramate in the intracellular. UDP-N-acetylmuramate:L-alanine ligase (ADP-forming) (EC 6.3.2.8), encoded by SL003B_1348 or MetaCyc_GJ0L_1368_MONOMER. KEGG R03193.
- H(+) + NADH(2-) + UDP-N-acetyl-3-O-(1-carboxylatovinyl)-alpha-D-glucosamine <=> UDP-N-acetyl-alpha-D-muramate + NAD(+) in the intracellular. UDP-N-acetylmuramate:NADP+ oxidoreductase (EC 1.1.1.158), encoded by SL003B_1349. KEGG R03191.
- H(+) + UDP-N-acetyl-3-O-(1-carboxylatovinyl)-alpha-D-glucosamine + NADPH <=> NADP(+) + UDP-N-acetyl-alpha-D-muramate in the intracellular. UDP-N-acetylmuramate:NADP+ oxidoreductase (EC 1.1.1.158), encoded by SL003B_1349 or MetaCyc_GJ0L_1369_MONOMER. KEGG R03192.
- H2O + Undecaprenyl diphosphate <=> H(+) + ditrans,octacis-undecaprenyl phosphate + phosphate in the intracellular. undecaprenyl-diphosphate phosphohydrolase (EC 3.6.1.27), encoded by SL003B_4162. KEGG R05627.
- undecaprenyldiphosphonato-N-acetylmuramoyl-L-alanyl-D-gamma-glutamyl-L-lysyl-D-alanyl-D-alanine + UMP(2-) <=> UDP-N-acetyl-alpha-D-muramoyl-L-alanyl-gamma-D-glutamyl-L-lysyl-D-alanyl-D-alanine + ditrans,octacis-undecaprenyl phosphate in the intracellular. UDPMurAc(oyl-L-Ala-D-gamma-Glu-L-Lys-D-Ala-D-Ala):undecaprenyl-phosphate phospho-N-acetylmuramoyl-pentapeptide-transferase (EC 2.7.8.13), encoded by SL003B_1344. KEGG R05629.
- UDP-N-acetylmuramoyl-L-alanyl-D-glutamyl-6-carboxy-L-lysyl-D-alanyl-D-alanine + ditrans,octacis-undecaprenyl phosphate <=> N-acetylmuramoyl-L-alanyl-D-glutamyl-meso-2,6-diaminopimelyl-D-alanyl-D-alanine-diphosphoundecaprenol + UMP(2-) in the intracellular. UDP-N-acetylmuramoyl-L-alanyl-gamma-D-glutamyl-meso-2,6-diaminopimeloyl-D-alanyl-D-alanine:undecaprenyl-phosphate phospho-N-acetylmuramoyl-pentapeptide-transferase (EC 2.7.8.13), encoded by SL003B_1344 or MetaCyc_GJ0L_1364_MONOMER. KEGG R05630.
- H(+) + N-acetylmuramoyl-L-alanyl-D-glutamyl-meso-2,6-diaminopimelyl-D-alanyl-D-alanine-diphosphoundecaprenyl-N-acetylglucosamine + UDP <=> N-acetylmuramoyl-L-alanyl-D-glutamyl-meso-2,6-diaminopimelyl-D-alanyl-D-alanine-diphosphoundecaprenol + UDP-N-acetyl-alpha-D-glucosamine(2-) in the intracellular. UDP-N-acetyl-D-glucosamine:undecaprenyl-diphospho-N-acetylmuramoyl-L-alanyl-gamma-D-glutamyl-meso-2,6-diaminopimeloyl-D-alanyl-D-alanine 4-beta-N-acetylglucosaminlytransferase (EC 2.4.1.227), encoded by SL003B_1347 or MetaCyc_GJ0L_1367_MONOMER or MetaCyc_GJ0L_4329_MONOMER. KEGG R05032, R06174.
- UDP-N-acetyl-alpha-D-glucosamine(2-) + phosphoenolpyruvate <=> UDP-N-acetyl-3-O-(1-carboxylatovinyl)-alpha-D-glucosamine + phosphate in the intracellular. Phosphoenolpyruvate:UDP-N-acetyl-D-glucosamine 1-carboxyvinyl-transferase (EC 2.5.1.7), encoded by SL003B_3106 or MetaCyc_GJ0L_3149_MONOMER. KEGG R00660.
- H(+) + undecaprenyldiphosphonato-N-acetyl-(N-acetylglucosaminyl)muramoyl-L-alanyl-gamma-D-glutamyl-L-lysyl-D-alanyl-D-alanine + UDP <=> undecaprenyldiphosphonato-N-acetylmuramoyl-L-alanyl-D-gamma-glutamyl-L-lysyl-D-alanyl-D-alanine + UDP-N-acetyl-alpha-D-glucosamine(2-) in the intracellular. UDP-N-acetyl-D-glucosamine:N-acetyl-alpha-D-muramyl(oyl-L-Ala-gamma-D-Glu-L-Lys-D-Ala-D-Ala)-diphosphoundecaprenol 4-beta-N-acetylglucosaminlytransferase (EC 2.4.1.227), encoded by SL003B_1347 or MetaCyc_GJ0L_1367_MONOMER. KEGG R05662, R06173.